Exchange/demand reaction in an organism or community that the file does not name
Subsystem of Oleispira_sp_MAG_02_testmultiplegenomes (TheMEMOLab/SalmonMicrobialGenomeAtlas_SMGA), a genome-scale metabolic model of an organism or community that the file does not name. It holds 120 reactions and 90 genes.

1. Demand for ATP, Cytosolic (DM_atp_c_)
   ATP + H2O => ADP + H+ + phosphate  (cytosol)

2. DNA replication (dreplication)
   => DNA replication  (cytosol)
   Genes: Oleispira_sp._MAG_02__testmultiplegenomes.RAST.CDS.975 or (Oleispira_sp._MAG_02__testmultiplegenomes.RAST.CDS.708 and Oleispira_sp._MAG_02__testmultiplegenomes.RAST.CDS.1756 and (Oleispira_sp._MAG_02__testmultiplegenomes.RAST.CDS.1552 or Oleispira_sp._MAG_02__testmultiplegenomes.RAST.CDS.491) and (Oleispira_sp._MAG_02__testmultiplegenomes.RAST.CDS.2465 or Oleispira_sp._MAG_02__testmultiplegenomes.RAST.CDS.1004) and Oleispira_sp._MAG_02__testmultiplegenomes.RAST.CDS.2379 and Oleispira_sp._MAG_02__testmultiplegenomes.RAST.CDS.2413 and Oleispira_sp._MAG_02__testmultiplegenomes.RAST.CDS.1757) or Oleispira_sp._MAG_02__testmultiplegenomes.RAST.CDS.2224 or Oleispira_sp._MAG_02__testmultiplegenomes.RAST.CDS.400 or Oleispira_sp._MAG_02__testmultiplegenomes.RAST.CDS.300

3. Protein biosynthesis (pbiosynthesis)
   => Protein biosynthesis  (cytosol)
   Genes: (Oleispira_sp._MAG_02__testmultiplegenomes.RAST.CDS.1325 and Oleispira_sp._MAG_02__testmultiplegenomes.RAST.CDS.1338 and Oleispira_sp._MAG_02__testmultiplegenomes.RAST.CDS.1871 and Oleispira_sp._MAG_02__testmultiplegenomes.RAST.CDS.1122 and Oleispira_sp._MAG_02__testmultiplegenomes.RAST.CDS.1186 and Oleispira_sp._MAG_02__testmultiplegenomes.RAST.CDS.1331 and (Oleispira_sp._MAG_02__testmultiplegenomes.RAST.CDS.396 or Oleispira_sp._MAG_02__testmultiplegenomes.RAST.CDS.352) and Oleispira_sp._MAG_02__testmultiplegenomes.RAST.CDS.530 and Oleispira_sp._MAG_02__testmultiplegenomes.RAST.CDS.2280 and Oleispira_sp._MAG_02__testmultiplegenomes.RAST.CDS.1960 and Oleispira_sp._MAG_02__testmultiplegenomes.RAST.CDS.2644 and Oleispira_sp._MAG_02__testmultiplegenomes.RAST.CDS.1282 and Oleispira_sp._MAG_02__testmultiplegenomes.RAST.CDS.529 and Oleispira_sp._MAG_02__testmultiplegenomes.RAST.CDS.2199 and Oleispira_sp._MAG_02__testmultiplegenomes.RAST.CDS.1962 and Oleispira_sp._MAG_02__testmultiplegenomes.RAST.CDS.6 and Oleispira_sp._MAG_02__testmultiplegenomes.RAST.CDS.654 and Oleispira_sp._MAG_02__testmultiplegenomes.RAST.CDS.1335 and Oleispira_sp._MAG_02__testmultiplegenomes.RAST.CDS.1469 and Oleispira_sp._MAG_02__testmultiplegenomes.RAST.CDS.1961 and Oleispira_sp._MAG_02__testmultiplegenomes.RAST.CDS.1330 and Oleispira_sp._MAG_02__testmultiplegenomes.RAST.CDS.2317 and Oleispira_sp._MAG_02__testmultiplegenomes.RAST.CDS.1329 and Oleispira_sp._MAG_02__testmultiplegenomes.RAST.CDS.1963 and Oleispira_sp._MAG_02__testmultiplegenomes.RAST.CDS.2657 and Oleispira_sp._MAG_02__testmultiplegenomes.RAST.CDS.2656 and Oleispira_sp._MAG_02__testmultiplegenomes.RAST.CDS.1406 and Oleispira_sp._MAG_02__testmultiplegenomes.RAST.CDS.1328 and Oleispira_sp._MAG_02__testmultiplegenomes.RAST.CDS.2318 and Oleispira_sp._MAG_02__testmultiplegenomes.RAST.CDS.1326 and Oleispira_sp._MAG_02__testmultiplegenomes.RAST.CDS.2411 and Oleispira_sp._MAG_02__testmultiplegenomes.RAST.CDS.2073 and Oleispira_sp._MAG_02__testmultiplegenomes.RAST.CDS.1339 and Oleispira_sp._MAG_02__testmultiplegenomes.RAST.CDS.148 and Oleispira_sp._MAG_02__testmultiplegenomes.RAST.CDS.1532 and Oleispira_sp._MAG_02__testmultiplegenomes.RAST.CDS.2036 and Oleispira_sp._MAG_02__testmultiplegenomes.RAST.CDS.1334 and Oleispira_sp._MAG_02__testmultiplegenomes.RAST.CDS.1327 and Oleispira_sp._MAG_02__testmultiplegenomes.RAST.CDS.2257 and Oleispira_sp._MAG_02__testmultiplegenomes.RAST.CDS.2649 and Oleispira_sp._MAG_02__testmultiplegenomes.RAST.CDS.1333 and Oleispira_sp._MAG_02__testmultiplegenomes.RAST.CDS.1332 and Oleispira_sp._MAG_02__testmultiplegenomes.RAST.CDS.1324 and Oleispira_sp._MAG_02__testmultiplegenomes.RAST.CDS.1319 and (Oleispira_sp._MAG_02__testmultiplegenomes.RAST.CDS.1405 or Oleispira_sp._MAG_02__testmultiplegenomes.RAST.CDS.51) and Oleispira_sp._MAG_02__testmultiplegenomes.RAST.CDS.1337 and Oleispira_sp._MAG_02__testmultiplegenomes.RAST.CDS.2334 and Oleispira_sp._MAG_02__testmultiplegenomes.RAST.CDS.298 and Oleispira_sp._MAG_02__testmultiplegenomes.RAST.CDS.1314 and Oleispira_sp._MAG_02__testmultiplegenomes.RAST.CDS.1758 and Oleispira_sp._MAG_02__testmultiplegenomes.RAST.CDS.1531 and Oleispira_sp._MAG_02__testmultiplegenomes.RAST.CDS.1336 and Oleispira_sp._MAG_02__testmultiplegenomes.RAST.CDS.1322 and Oleispira_sp._MAG_02__testmultiplegenomes.RAST.CDS.1320 and Oleispira_sp._MAG_02__testmultiplegenomes.RAST.CDS.1321 and Oleispira_sp._MAG_02__testmultiplegenomes.RAST.CDS.1387 and Oleispira_sp._MAG_02__testmultiplegenomes.RAST.CDS.1313 and (Oleispira_sp._MAG_02__testmultiplegenomes.RAST.CDS.2315 or Oleispira_sp._MAG_02__testmultiplegenomes.RAST.CDS.2611) and Oleispira_sp._MAG_02__testmultiplegenomes.RAST.CDS.1870 and Oleispira_sp._MAG_02__testmultiplegenomes.RAST.CDS.1323) or Oleispira_sp._MAG_02__testmultiplegenomes.RAST.CDS.2627 or Oleispira_sp._MAG_02__testmultiplegenomes.RAST.CDS.1533 or Oleispira_sp._MAG_02__testmultiplegenomes.RAST.CDS.1530

4. RNA transcription (rtranscription)
   => RNA transcription  (cytosol)
   Genes: (Oleispira_sp._MAG_02__testmultiplegenomes.RAST.CDS.149 or Oleispira_sp._MAG_02__testmultiplegenomes.RAST.CDS.1964) and Oleispira_sp._MAG_02__testmultiplegenomes.RAST.CDS.1516 and (Oleispira_sp._MAG_02__testmultiplegenomes.RAST.CDS.1554 or Oleispira_sp._MAG_02__testmultiplegenomes.RAST.CDS.531 or Oleispira_sp._MAG_02__testmultiplegenomes.RAST.CDS.1555) and (Oleispira_sp._MAG_02__testmultiplegenomes.RAST.CDS.1554 or Oleispira_sp._MAG_02__testmultiplegenomes.RAST.CDS.1555 or Oleispira_sp._MAG_02__testmultiplegenomes.RAST.CDS.531) and Oleispira_sp._MAG_02__testmultiplegenomes.RAST.CDS.1632 and Oleispira_sp._MAG_02__testmultiplegenomes.RAST.CDS.1759 and (Oleispira_sp._MAG_02__testmultiplegenomes.RAST.CDS.1799 or Oleispira_sp._MAG_02__testmultiplegenomes.RAST.CDS.2524) and Oleispira_sp._MAG_02__testmultiplegenomes.RAST.CDS.301

Boundary reactions, cytosol, leaves the system: 5-deoxyribose; KDO(2)-lipid IV(A) with laurate; Ubiquinol-8.

Boundary reactions, extracellular space, both ways: meso-2,6-Diaminoheptanedioate; 5-Amino-4-oxopentanoate; Acetate; Adenine; Adenosylcobalamin; L-alanine; L-alanyl-L-aspartate; L-alanyl-L-glutamine; L-alanyl-L-glutamate; L-alanylglycine; L-alanyl-L-histidine; L-alanyl-L-leucine; L-alanyl-L-threonine; S-Adenosyl-L-methionine; L-arginine; Arsenobetaine; L-asparagine; L-aspartate; Biotin; calcium(2+); Cob(I)alamin; Cadmium; cellobiose; L-cysteinylglycine; Methane; Choline; Chloride; Carbon dioxide; Co2+; crotonobetaine; Cu2+; L-cysteine; Cytidine; 2-deoxyadenosine; dATP; laurate; Enterochelin; Fe2+; Fe3+; Fe-enterobactin; Folate; Formate; gamma-butyrobetaine; D-glucose; L-glutamine; L-glutamate; Glycine; Glycyl-L-asparagine; Glycyl-L-aspartate; glycine betaine; Gly-Cys; Glycyl-L-glutamine; Glycyl-L-glutamate; Glycylleucine; Glycyl-L-methionine; Glycylphenylalanine; Glycylproline; Glycyl-L-tyrosine; Guanosine; proton; Hydrogen; Water; Hg2+; L-histidine; L-isoleucine; Inosine; potassium; L-leucine; L-lysine; methanol; L-methionine; L-methionyl-L-alanine; magnesium; Mn2+; Nitrogen; Nitrous oxide; Sodium; Nicotinate; Nicotinamide adenine dinucleotide phosphate; Ammonium; NMN; Nitric oxide; O2; octadecanoate (n-C18:0); Ornithine; oxalate(2-); Lead; L-phenylalanine; Protoheme; hydrogenphosphate; (R)-Pantothenate; Phosphonate; L-proline; Putrescine; Pyridoxal; Ubiquinone-8; Riboflavin; L-serine; Siroheme; sulfate; Spermidine; Succinate; Thiamin; L-threonine; Thymidine; L-tryptophan; tetradecanoate (n-C14:0); L-tyrosine; uracil; Uridine; L-valine; Zinc.

Boundary reactions, cytosol, both ways: Produced biomass.

Genes: Oleispira_sp._MAG_02__testmultiplegenomes.RAST.CDS.975, Oleispira_sp._MAG_02__testmultiplegenomes.RAST.CDS.708, Oleispira_sp._MAG_02__testmultiplegenomes.RAST.CDS.1756, Oleispira_sp._MAG_02__testmultiplegenomes.RAST.CDS.1552, Oleispira_sp._MAG_02__testmultiplegenomes.RAST.CDS.491, Oleispira_sp._MAG_02__testmultiplegenomes.RAST.CDS.2465, Oleispira_sp._MAG_02__testmultiplegenomes.RAST.CDS.1004, Oleispira_sp._MAG_02__testmultiplegenomes.RAST.CDS.2379, Oleispira_sp._MAG_02__testmultiplegenomes.RAST.CDS.2413, Oleispira_sp._MAG_02__testmultiplegenomes.RAST.CDS.1757, Oleispira_sp._MAG_02__testmultiplegenomes.RAST.CDS.2224, Oleispira_sp._MAG_02__testmultiplegenomes.RAST.CDS.400, Oleispira_sp._MAG_02__testmultiplegenomes.RAST.CDS.300, Oleispira_sp._MAG_02__testmultiplegenomes.RAST.CDS.1325, Oleispira_sp._MAG_02__testmultiplegenomes.RAST.CDS.1338, Oleispira_sp._MAG_02__testmultiplegenomes.RAST.CDS.1871, Oleispira_sp._MAG_02__testmultiplegenomes.RAST.CDS.1122, Oleispira_sp._MAG_02__testmultiplegenomes.RAST.CDS.1186, Oleispira_sp._MAG_02__testmultiplegenomes.RAST.CDS.1331, Oleispira_sp._MAG_02__testmultiplegenomes.RAST.CDS.396, Oleispira_sp._MAG_02__testmultiplegenomes.RAST.CDS.352, Oleispira_sp._MAG_02__testmultiplegenomes.RAST.CDS.530, Oleispira_sp._MAG_02__testmultiplegenomes.RAST.CDS.2280, Oleispira_sp._MAG_02__testmultiplegenomes.RAST.CDS.1960, Oleispira_sp._MAG_02__testmultiplegenomes.RAST.CDS.2644, Oleispira_sp._MAG_02__testmultiplegenomes.RAST.CDS.1282, Oleispira_sp._MAG_02__testmultiplegenomes.RAST.CDS.529, Oleispira_sp._MAG_02__testmultiplegenomes.RAST.CDS.2199, Oleispira_sp._MAG_02__testmultiplegenomes.RAST.CDS.1962, Oleispira_sp._MAG_02__testmultiplegenomes.RAST.CDS.6, Oleispira_sp._MAG_02__testmultiplegenomes.RAST.CDS.654, Oleispira_sp._MAG_02__testmultiplegenomes.RAST.CDS.1335, Oleispira_sp._MAG_02__testmultiplegenomes.RAST.CDS.1469, Oleispira_sp._MAG_02__testmultiplegenomes.RAST.CDS.1961, Oleispira_sp._MAG_02__testmultiplegenomes.RAST.CDS.1330, Oleispira_sp._MAG_02__testmultiplegenomes.RAST.CDS.2317, Oleispira_sp._MAG_02__testmultiplegenomes.RAST.CDS.1329, Oleispira_sp._MAG_02__testmultiplegenomes.RAST.CDS.1963, Oleispira_sp._MAG_02__testmultiplegenomes.RAST.CDS.2657, Oleispira_sp._MAG_02__testmultiplegenomes.RAST.CDS.2656, Oleispira_sp._MAG_02__testmultiplegenomes.RAST.CDS.1406, Oleispira_sp._MAG_02__testmultiplegenomes.RAST.CDS.1328, Oleispira_sp._MAG_02__testmultiplegenomes.RAST.CDS.2318, Oleispira_sp._MAG_02__testmultiplegenomes.RAST.CDS.1326, Oleispira_sp._MAG_02__testmultiplegenomes.RAST.CDS.2411, Oleispira_sp._MAG_02__testmultiplegenomes.RAST.CDS.2073, Oleispira_sp._MAG_02__testmultiplegenomes.RAST.CDS.1339, Oleispira_sp._MAG_02__testmultiplegenomes.RAST.CDS.148, Oleispira_sp._MAG_02__testmultiplegenomes.RAST.CDS.1532, Oleispira_sp._MAG_02__testmultiplegenomes.RAST.CDS.2036, Oleispira_sp._MAG_02__testmultiplegenomes.RAST.CDS.1334, Oleispira_sp._MAG_02__testmultiplegenomes.RAST.CDS.1327, Oleispira_sp._MAG_02__testmultiplegenomes.RAST.CDS.2257, Oleispira_sp._MAG_02__testmultiplegenomes.RAST.CDS.2649, Oleispira_sp._MAG_02__testmultiplegenomes.RAST.CDS.1333, Oleispira_sp._MAG_02__testmultiplegenomes.RAST.CDS.1332, Oleispira_sp._MAG_02__testmultiplegenomes.RAST.CDS.1324, Oleispira_sp._MAG_02__testmultiplegenomes.RAST.CDS.1319, Oleispira_sp._MAG_02__testmultiplegenomes.RAST.CDS.1405, Oleispira_sp._MAG_02__testmultiplegenomes.RAST.CDS.51, Oleispira_sp._MAG_02__testmultiplegenomes.RAST.CDS.1337, Oleispira_sp._MAG_02__testmultiplegenomes.RAST.CDS.2334, Oleispira_sp._MAG_02__testmultiplegenomes.RAST.CDS.298, Oleispira_sp._MAG_02__testmultiplegenomes.RAST.CDS.1314, Oleispira_sp._MAG_02__testmultiplegenomes.RAST.CDS.1758, Oleispira_sp._MAG_02__testmultiplegenomes.RAST.CDS.1531, Oleispira_sp._MAG_02__testmultiplegenomes.RAST.CDS.1336, Oleispira_sp._MAG_02__testmultiplegenomes.RAST.CDS.1322, Oleispira_sp._MAG_02__testmultiplegenomes.RAST.CDS.1320, Oleispira_sp._MAG_02__testmultiplegenomes.RAST.CDS.1321, Oleispira_sp._MAG_02__testmultiplegenomes.RAST.CDS.1387, Oleispira_sp._MAG_02__testmultiplegenomes.RAST.CDS.1313, Oleispira_sp._MAG_02__testmultiplegenomes.RAST.CDS.2315, Oleispira_sp._MAG_02__testmultiplegenomes.RAST.CDS.2611, Oleispira_sp._MAG_02__testmultiplegenomes.RAST.CDS.1870, Oleispira_sp._MAG_02__testmultiplegenomes.RAST.CDS.1323, Oleispira_sp._MAG_02__testmultiplegenomes.RAST.CDS.2627, Oleispira_sp._MAG_02__testmultiplegenomes.RAST.CDS.1533, Oleispira_sp._MAG_02__testmultiplegenomes.RAST.CDS.1530, Oleispira_sp._MAG_02__testmultiplegenomes.RAST.CDS.149, Oleispira_sp._MAG_02__testmultiplegenomes.RAST.CDS.1964, Oleispira_sp._MAG_02__testmultiplegenomes.RAST.CDS.1516, Oleispira_sp._MAG_02__testmultiplegenomes.RAST.CDS.1554, Oleispira_sp._MAG_02__testmultiplegenomes.RAST.CDS.531, Oleispira_sp._MAG_02__testmultiplegenomes.RAST.CDS.1555, Oleispira_sp._MAG_02__testmultiplegenomes.RAST.CDS.1632, Oleispira_sp._MAG_02__testmultiplegenomes.RAST.CDS.1759, Oleispira_sp._MAG_02__testmultiplegenomes.RAST.CDS.1799, Oleispira_sp._MAG_02__testmultiplegenomes.RAST.CDS.2524, Oleispira_sp._MAG_02__testmultiplegenomes.RAST.CDS.301